Pathway: Caprolactam degradation - Clostridium sp. SY8519
KEGG pathway cls00930
Organism: Clostridium sp. SY8519 (Prokaryotes > Bacteria > Clostridia > Clostridium)
Projected from a reference pathway through KEGG orthologs, so not all of it need apply to this organism.
Class: Metabolism > Xenobiotics biodegradation and metabolism

[Reactions]
  epsilon-Caprolactone => 6-Hydroxyhexanoic acid. epsilon-Caprolactone + H2O <=> 6-Hydroxyhexanoic acid (R03751, EC 3.1.1.83). Catalysed by epsilon-lactone hydrolase: Aes (CXIVA_00050).
  (3S)-3-Hydroxyadipyl-CoA => 3-Oxoadipyl-CoA. (3S)-3-Hydroxyadipyl-CoA + NAD+ <=> 3-Oxoadipyl-CoA + NADH + H+ (R06941, EC 1.1.1.157, 1.1.1.35). Catalysed by 3-hydroxyacyl-CoA dehydrogenase: FadB (CXIVA_09410).

[Compounds on the reference map, across all species]
Cyclohexanone; Cyclohexylamine; Cyclohexanol; 2-Hydroxycyclohexan-1-one; N-(6-Aminohexanoyl)-6-aminohexanoate; epsilon-Caprolactone; 3-Oxoadipyl-CoA; 6-Aminohexanoate; Cyclohexylsulfamate; 6-Hydroxyhexan-6-olide; trans-1,2-Cyclohexanediol; 1,8-Diazacyclotetradecane-2,9-dione; Adipate semialdehyde; 6-Hydroxyhexanoic acid; Adipate; Cyclohexane-1,2-dione; epsilon-Caprolactam; Cyclohexane; N-Cyclohexylformamide; Cyclohexyl isocyanide; cis-1,2-Cyclohexanediol; Adipyl-CoA; 5-Carboxy-2-pentenoyl-CoA; (3S)-3-Hydroxyadipyl-CoA; [N-(6-Aminohexanoyl)]n; 6-Aminohexanoate cyclic oligomer

[Related pathways]
  Benzoate degradation
